One subsystem of Roseibacterium-elongatum (paromita98/RECONSTRUCTION-OF-GENOME-SCALE-METABOLIC-MODEL), a genome-scale metabolic model of Roseicyclus elongatus: 3 reactions and 1 gene.

1. UDPglucose 4-epimerase, EC 5.1.3.2
   UDP-glucose ⇌ UDP-galactose  (cytosol)
   Genes: NZ_CP004372_1_1185451_1184456

2. UDP-N-acetyl-D-glucosamine 4-epimerase, EC 5.1.3.2
   UDP-N-acetylglucosamine ⇌ UDP-N-acetyl-D-galactosamine  (cytosol)
   Genes: NZ_CP004372_1_1185451_1184456

3. dTDPglucose 4-epimerase, EC 5.1.3.2
   dTDPglucose ⇌ dTDP-galactose  (cytosol)
   Genes: NZ_CP004372_1_1185451_1184456

Subsystem: mycolyl-arabinogalactan-peptidoglycan complex biosynthesis